RA8 (SystemsBioinformatics/pub-data): UMP biosynthesis II
Organism: Pseudomonas putida KT2440
5 reactions and 7 genes.

reaction | equation | compartment | EC | gene rule | PMID
carbamoyl phosphate synthase;carbamoyl-phosphate synthetase;glutamine-dependent carbamoyl-phosphate synthase;carbamoyl-phosphate synthase (glutamine-hydrolysing);carbamoyl phosphate synthetase | 2 ATP + L-glutamine + hydrogencarbonate + H2O => 2 ADP + carbamoyl phosphate + L-glutamate + 2 H+ + phosphate | system | 6.3.5.5 | PP_4723 or PP_4724 | -
aspartate carbamoyltransferase;aspartate transcarbamylase | carbamoyl phosphate + L-aspartate <=> N-carbamoyl-L-aspartate + H+ + phosphate | system | 2.1.3.2 | PP_4998 | -
dihydrooratase;dihydroorotase | (S)-dihydroorotate + H2O <=> N-carbamoyl-L-aspartate + H+ | system | 3.5.2.3 | PP_1086 or PP_4999 | -
orotidine 5'-phosphate decarboxylase;orotidine-5'-phosphate decarboxylase | orotidine 5'-phosphate + H+ => CO2 + UMP | system | 4.1.1.23 | PP_1815 | -
orotate phosphoribosyltransferase | orotidine 5'-phosphate + diphosphate <=> orotate + 5-phospho-alpha-D-ribose 1-diphosphate | system | 2.4.2.10 | PP_5291 | -